Riboflavin metabolism in Neisseria cinerea
Subsystem of 483.11 (emmamglass/ProbioticsAndWomensHealth), a genome-scale metabolic model of Neisseria cinerea. It holds 11 reactions and 9 genes.
The model file names no subsystems; reactions are grouped by the subsystem or pathway that their identifiers have in BiGG, VMH, KEGG or MetaCyc, so a group may be only a fragment of its pathway.
Identifiers like erm:EYR00_04730 are KEGG genes, often of other species, which seem to stand in for this genome's matching genes.

reaction | equation | compartment | EC | gene rule | PMID
rxn31834_c: 5-amino-6-(5-phosphoribitylamino)uracil phosphatase | 5-Amino-6--5-phosphoribitylaminouracil + H2O -> 4--1-D-Ribitylamino-5-aminouracil + Phosphate | cytosol | 3.1.3.-, 3.1.3.104 | erm:EYR00_04730 or vig:BKP57_17365 | -
rxn32021_c: 5-amino-6-(D-ribitylamino)uracil butanedionetransferase | 4--1-D-Ribitylamino-5-aminouracil + 3-4-dihydroxy-2-butanone4-phosphate -> 6-7-Dimethyl-8--1-D-ribityllumazine + 2 H2O + Phosphate + H+ | cytosol | 2.5.1.78 | nmp:NMBB_0766 | -
rxn32591_c: 6,7-Dimethyl-8-(1-D-ribityl)lumazine:6,7-dimethyl-8-(1-D-ribityl) | H+ + 2 6-7-Dimethyl-8--1-D-ribityllumazine -> Riboflavin + 4--1-D-Ribitylamino-5-aminouracil | cytosol | 2.5.1.9 | ncz:NCTC10294_00696 | -
rxn32424_c: ATP:riboflavin 5'-phosphotransferase | ATP + Riboflavin <-> ADP + FMN | cytosol | 2.7.1.26 | ncz:NCTC10294_00109 or sbr:SY1_23010 | -
rxn38689_c: Fmn Hydrolase | H2O + FMN -> Phosphate + H+ + Riboflavin | cytosol | 3.1.3.-, 3.1.3.102, 3.1.3.2 | erm:EYR00_04730 | -
rxn33129_c: ATP:FMN adenylyltransferase | ATP + FMN -> PPi + FAD | cytosol | 2.7.7.2 | ncz:NCTC10294_00109 or sbr:SY1_23010 | -
rxn32814_c: 3,4-Dihydroxy-2-butanone 4-phosphate synthase | D-Ribulose5-phosphate -> 3-4-dihydroxy-2-butanone4-phosphate + Formate + H+ | cytosol | 4.1.99.12 | ncz:NCTC10294_00686 | -
rxn32287_c: GTP 7,8-8,9-dihydrolase (diphosphate-forming) | 3 H2O + GTP -> 2,5-Diamino-6-(5'-phosphoribosylamino)-4-pyrimidineone + PPi + Formate + 3 H+ | cytosol | 3.5.4.25 | ncz:NCTC10294_00686 or ncz:NCTC10294_00687 | -
rxn32932_c: 2,5-Diamino-6-hydroxy-4-(5-phosphoribosylamino)-pyrimidine 2-aminohydrolase | H2O + H+ + 2,5-Diamino-6-(5'-phosphoribosylamino)-4-pyrimidineone -> 5-Amino-6--5-phosphoribosylaminouracil + NH3 | cytosol | 3.5.4.26 | ncz:NCTC10294_00141 | -
rxn33143_c: 5-Amino-6-(5-Phosphoribitylamino)Uracil:Nadp+ 1'-Oxidoreductase | NADP + 5-Amino-6--5-phosphoribitylaminouracil <-> NADPH + H+ + 5-Amino-6--5-phosphoribosylaminouracil | cytosol | 1.1.1.193 | ncz:NCTC10294_00141 | -
rxn01699_c: Hydroquinone:oxygen oxidoreductase | O2 + 2 Quinol -> 2 Chinone + 2 H2O | cytosol | 1.14.18.1 | - | -

Genes: erm:EYR00_04730, vig:BKP57_17365, ncz:NCTC10294_00686, ncz:NCTC10294_00687, ncz:NCTC10294_00109, sbr:SY1_23010, nmp:NMBB_0766, ncz:NCTC10294_00141, ncz:NCTC10294_00696